Propanoate metabolism in Vibrio parahaemolyticus BB22OP
Subsystem of AGORA2 Vibrio parahaemolyticus BB22OP, a genome-scale metabolic model of Vibrio parahaemolyticus BB22OP, version 2.01. It holds 16 reactions and 46 genes.

- 2-Hydroxybutyrate + Nicotinamide adenine dinucleotide <=> 2-Oxobutanoate + proton + Nicotinamide adenine dinucleotide - reduced in the cytosol. 2-Hydroxybutyrate:NAD+ Oxidoreductase (EC 1.1.1.27), encoded by VPBB_RS22105 or VPBB_RS15950.
- 2-Oxobutanoate + Coenzyme A => Formate + Propanoyl-CoA in the cytosol. 2-Oxobutanoate formate lyase (EC 2.3.1.54), encoded by VPBB_RS04860 or VPBB_RS02385 or VPBB_RS22410.
- Water + Oxaloacetate + Propanoyl-CoA => 2-methylcitrate(3-) + Coenzyme A + proton in the cytosol. 2-Methylcitrate Synthase (EC 2.3.3.5), encoded by VPBB_RS07655 or (VPBB_RS02815 or WP_025636743.1).
- 2-methylcitrate(3-) => (Z)-but-2-ene-1,2,3-tricarboxylate + Water in the cytosol. 2-methylcitrate dehydratase (EC 4.2.1.79), encoded by VPBB_RS07650.
- (Z)-but-2-ene-1,2,3-tricarboxylate + Water => (2S,3R)-3-hydroxybutane-1,2,3-tricarboxylate in the cytosol. 2-methylisocitrate dehydratase (EC 4.2.1.99), no gene assigned.
- (2S,3R)-3-hydroxybutane-1,2,3-tricarboxylate <=> Pyruvate + Succinate in the cytosol. methylisocitrate lyase (EC 4.1.3.30), encoded by VPBB_RS07660 or WP_005464610.1.
- Malonyl-CoA + Pyruvate <=> Acetyl-CoA + Oxaloacetate in the cytosol. Malonyl CoA pyruvate carboxytransferase, encoded by WP_005484879.1 or VPBB_RS12690.
- (S)-methylmalonyl-CoA(5-) + Pyruvate <=> Oxaloacetate + Propanoyl-CoA in the cytosol. S 2 Methyl 3 oxopropanoyl CoA pyruvate carboxyltransferase, encoded by WP_005484879.1 or VPBB_RS12690.
- choloyl-CoA(4-) + Propanoyl-CoA <=> 3alpha,7alpha,12alpha-trihydroxy-24-oxo-5beta-cholestan-26-oyl-CoA(4-) + Coenzyme A in the cytosol. Propanoyl-CoA:acetyl-CoA C-acyltransferase, encoded by WP_005464401.1 or VPBB_RS08195 or VPBB_RS01065.
- hydrogenphosphate + Propanoyl-CoA => Coenzyme A + Propanoyl phosphate in the cytosol. Phosphate acetyltransferase (EC 2.3.1.8), encoded by WP_005461502.1 or VPBB_RS09750.
- ADP + Propanoyl phosphate <=> ATP + Propionate in the cytosol. Propionate kinase (EC 2.7.2.1), encoded by VPBB_RS18015 or WP_005461478.1 or VPBB_RS09745 or WP_005483382.1.
- ATP + Coenzyme A + Propionate => ADP + hydrogenphosphate + Propanoyl-CoA in the cytosol. Acetate Coenzyme A Ligase (ADP-Forming) (EC 6.2.1.13), encoded by (VPBB_RS14055 or WP_005458005.1) and VPBB_RS07640.
- ATP + Coenzyme A + Propionate => AMP + Propanoyl-CoA + Diphosphate in the cytosol. Acetyl Coenzyme A Synthase (Propionate) (EC 6.2.1.17), encoded by VPBB_RS07640.
- Acetoacetate + ATP + Coenzyme A => Acetoacetyl-CoA + AMP + Diphosphate in the cytosol. Acetoacetyl Coenzyme A:Acetate Coa-Transferase (EC 6.2.1.16), encoded by (VPBB_RS20545 or WP_015313400.1 or VPBB_RS17850 or WP_015313044.1) or ((VPBB_RS01805 or WP_015296840.1 or WP_015296979.1 or VPBB_RS11420 or VPBB_RS04225 or WP_015313396.1 or WP_015296839.1 or WP_005455511.1 or VPBB_RS08065 or VPBB_RS09180 or VPBB_RS20520 or WP_015296198.1) and unknown gene).
- ATP + proton + Isobutyrate, 2-Methylpropanoate <=> 2-Methylpropanoyl phosphate + ADP in the cytosol. ATP:branched-chain-fatty-acid 1-phosphotransferase, encoded by WP_005453826.1.
- Coenzyme A + 3-oxopropanoate + Nicotinamide adenine dinucleotide phosphate <=> proton + Malonyl-CoA + Nicotinamide adenine dinucleotide phosphate - reduced in the cytosol. 3-Oxopropanoate:NADP+ oxidoreductase (decarboxylating, CoA-acetylating), encoded by VPBB_RS09945 or WP_005460137.1 or WP_029826530.1 or VPBB_RS10210.